AGORA2 Clostridium clostridioforme YL32: Tyrosine metabolism
Organism: Clostridium clostridioforme YL32
4 reactions and 10 genes.

1. 5 carboxymethyl 2 hydroxymuconate delta isomerase, EC 5.3.3.10
   5-Carboxymethyl-2-hydroxymuconate <=> 5-Carboxy-2-oxohept-3-enedioate  (cytosol)
   Genes: Clostridium_clostridioforme_YL32__.RAST.CDS.3009
   MetaNetX MNXR81415

2. prephenate dehydrogenase, EC 1.3.1.12
   NAD+ + Prephenate => 3-(4-hydroxyphenyl)pyruvate + CO2 + NADH  (cytosol)
   Genes: Clostridium_clostridioforme_YL32__.RAST.CDS.7483
   MetaNetX MNXR4402

3. Tyrosine Transaminase, EC 2.6.1.1, 2.6.1.5, 2.6.1.57, 2.6.1.9
   2-Oxoglutarate + L-tyrosine <=> 3-(4-hydroxyphenyl)pyruvate + L-glutamate  (cytosol)
   Genes: (Clostridium_clostridioforme_YL32__.RAST.CDS.3886 or Clostridium_clostridioforme_YL32__.RAST.CDS.4279 or Clostridium_clostridioforme_YL32__.RAST.CDS.5608 or Clostridium_clostridioforme_YL32__.RAST.CDS.752 or Clostridium_clostridioforme_YL32__.RAST.CDS.4278 or Clostridium_clostridioforme_YL32__.RAST.CDS.5230 or Clostridium_clostridioforme_YL32__.RAST.CDS.2365) or Clostridium_clostridioforme_YL32__.RAST.CDS.2365 or (unknown gene and Clostridium_clostridioforme_YL32__.RAST.CDS.2364)
   KEGG R00734; MetaNetX MNXR105000

4. PrephenateNADP+ oxidoreductase(decarboxylating), EC 1.3.1.13
   NADP+ + Prephenate => 3-(4-hydroxyphenyl)pyruvate + CO2 + NADPH  (cytosol)
   Genes: Clostridium_clostridioforme_YL32__.RAST.CDS.7483
   MetaNetX MNXR4403